A KEGG organism pathway
Organism: Pseudomonas putida GB-1 (Prokaryotes > Bacteria > other Gammaproteobacteria > Pseudomonas)
Genes are placed on KEGG's reference pathway by orthology. The organism may not use every step.

Reactions
  L-Tyrosine <=> 3-(4-Hydroxyphenyl)pyruvate. L-Tyrosine + 2-Oxoglutarate <=> 3-(4-Hydroxyphenyl)pyruvate + L-Glutamate (R00734, EC 2.6.1.57, 2.6.1.9). Catalysed by histidinol-phosphate aminotransferase: PputGB1_0974; aromatic-amino-acid transaminase: PputGB1_1504, PputGB1_2326.
  Prephenate => 3-(4-Hydroxyphenyl)pyruvate. Prephenate + NAD+ <=> 3-(4-Hydroxyphenyl)pyruvate + CO2 + NADH + H+ (R01728, EC 1.3.1.12). Catalysed by cyclohexadieny/prephenate dehydrogenase / 3-phosphoshikimate 1-carboxyvinyltransferase: PputGB1_1361.

This pathway is Novobiocin biosynthesis - Pseudomonas putida GB-1.
KEGG pathway ppg00401
Class: Metabolism > Biosynthesis of other secondary metabolites
